# Glutathione metabolism - Vibrio sp. D3
KEGG pathway vii00480
Organism: Vibrio sp. D3 (Prokaryotes > Bacteria > other Gammaproteobacteria > Vibrio)
Genes are placed on KEGG's reference pathway by orthology. The organism may not use every step.
Only part of this genome's gene assignments is listed here.
Class: Metabolism > Metabolism of other amino acids

[Glutathione biosynthesis, glutamate => glutathione (module M00118, complete in this genome)]
1) L-Glutamate => gamma-L-Glutamyl-L-cysteine. ATP + L-Glutamate + L-Cysteine <=> ADP + Orthophosphate + gamma-L-Glutamyl-L-cysteine (R00894, EC 6.3.2.2). Catalysed by glutamate---cysteine ligase: gshA (ACHFJ9_20085).
2) gamma-L-Glutamyl-L-cysteine => Glutathione. ATP + gamma-L-Glutamyl-L-cysteine + Glycine <=> ADP + Orthophosphate + Glutathione (R00497, EC 6.3.2.3). Catalysed by glutathione synthase: gshB (ACHFJ9_20480).

[Further reactions]
- NADPH + Glutathione disulfide => NADP+ + Glutathione. 2 Glutathione + NADP+ <=> Glutathione disulfide + NADPH + H+ (R00115, EC 1.8.1.7). Catalysed by glutathione reductase (NADPH): gorA (ACHFJ9_08415).
- Glutathione => Cys-Gly + L-Glutamate. Glutathione + H2O <=> Cys-Gly + L-Glutamate (R00494, EC 3.4.19.13). Catalysed by gamma-glutamyltranspeptidase / glutathione hydrolase: ggt (ACHFJ9_10000), ggt (ACHFJ9_22725).
- Cys-Gly => Glycine + L-Cysteine. Cys-Gly + H2O <=> L-Cysteine + Glycine (R00899, EC 3.4.11.1, 3.4.11.2, 3.4.11.23). Catalysed by leucyl aminopeptidase: pepA (ACHFJ9_20865); aminopeptidase N: pepN (ACHFJ9_15685); PepB aminopeptidase: pepB (ACHFJ9_10945).
- Glutathione + L-Amino acid => (5-L-Glutamyl)-L-amino acid + Cys-Gly. Glutathione + L-Amino acid <=> Cys-Gly + (5-L-Glutamyl)-L-amino acid (R01262, EC 2.3.2.2). Catalysed by gamma-glutamyltranspeptidase / glutathione hydrolase: ggt.
- R-S-Glutathione => R-S-Cysteinylglycine + L-Glutamate. R-S-Glutathione + H2O <=> R-S-Cysteinylglycine + L-Glutamate (R03916, EC 2.3.2.2). Catalysed by gamma-glutamyltranspeptidase / glutathione hydrolase: ggt.
- R-S-Cysteinylglycine => S-Substituted L-cysteine + Glycine. R-S-Cysteinylglycine + H2O <=> S-Substituted L-cysteine + Glycine (R04951, EC 3.4.11.1, 3.4.11.2, 3.4.11.23). Catalysed by leucyl aminopeptidase: pepA; aminopeptidase N: pepN; PepB aminopeptidase: pepB.
- NADP+ => NADPH. 6-Phospho-D-gluconate + NADP+ <=> D-Ribulose 5-phosphate + CO2 + NADPH + H+ (R01528, EC 1.1.1.44). Catalysed by 6-phosphogluconate dehydrogenase: gnd (ACHFJ9_16215).
- NADP+ => NADPH. beta-D-Glucose 6-phosphate + NADP+ <=> D-Glucono-1,5-lactone 6-phosphate + NADPH + H+ (R02736, EC 1.1.1.363, 1.1.1.49). Catalysed by glucose-6-phosphate 1-dehydrogenase: zwf (ACHFJ9_16225).
- L-Ornithine => Putrescine. L-Ornithine <=> Putrescine + CO2 (R00670, EC 4.1.1.17). Catalysed by ornithine decarboxylase: speF (ACHFJ9_05610).

[Modules complete in this genome]
- Glutathione biosynthesis, glutamate => glutathione (M00118)
